One subsystem of Model Exported from COBRA Toolbox (emilpaulitz/PCM), a genome-scale metabolic model of an organism or community that the file does not name: 12 reactions and 5 genes.

1. hydrogen-peroxide:hydrogen-peroxide oxidoreductase, EC 1.11.1.21, 1.11.1.6
   2 Hydrogen peroxide + 0.447002 prot_standard -> 2 H2O, water + O2, oxygen  (chloroplast)
   Note: Imported from aragem model, gpr from Uniprot

2. acetyl-CoA:oxaloacetate C-acetyltransferase (thioester-hydrolysing), EC 2.3.3.1, 2.3.3.3, 2.3.3.5, 2.3.3.16
   H2O, water + [FA0705] CoA 2:0 [Acetyl coenzyme A] + Oxaloacetate + 0.447002 prot_standard -> H+, proton + Citrate + Coenzyme A  (chloroplast)

3. L-glutamate:ferredoxin oxidoreductase (transaminating), EC 1.4.7.1
   alpha-Ketoglutarate, 2-Oxoglutarate + Glutamine + 2 H+, proton + 2 Reduced ferredoxin + 0.30047 prot_G00650 -> 2 Glutamate + 2 Oxidized ferredoxin  (chloroplast)
   Genes: ATSah_0_2G41360

4. L-glutamate:ferredoxin oxidoreductase (transaminating), EC 1.4.7.1
   alpha-Ketoglutarate, 2-Oxoglutarate + Glutamine + 2 H+, proton + 2 Reduced ferredoxin + 0.298901 prot_G01406 -> 2 Glutamate + 2 Oxidized ferredoxin  (chloroplast)
   Genes: ATSah_0_5G13010

5. L-glutamate:ferredoxin oxidoreductase (transaminating), EC 1.4.7.1
   alpha-Ketoglutarate, 2-Oxoglutarate + Glutamine + 2 H+, proton + 2 Reduced ferredoxin + 0.40959 prot_G01218 -> 2 Glutamate + 2 Oxidized ferredoxin  (chloroplast)
   Genes: ATSah_0_5G51810

6. citrate hydro-lyase (cis-aconitate-forming), EC 4.2.1.3
   Citrate + 4.73197 prot_G00418 -> H2O, water + cis-Aconitate  (chloroplast)
   Genes: ATSah_0_2G15100

7. 10-formyltetrahydrofolate amidohydrolase, EC 3.5.1.10
   H2O, water + 10-Formyltetrahydrofolate + 0.447002 prot_standard -> Formate + H+, proton + 5,6,7,8-Tetrahydrofolate  (chloroplast)
   Note: Evidence and GPR from Uniprot or BRENDA

8. citrate hydro-lyase (cis-aconitate-forming) (reversible), EC 4.2.1.3
   H2O, water + cis-Aconitate + 4.82297 prot_G00418 -> Citrate  (chloroplast)
   Genes: ATSah_0_2G15100

9. isocitrate hydro-lyase (cis-aconitate-forming) (reversible), EC 4.2.1.3
   H2O, water + cis-Aconitate + 4.82297 prot_G00418 -> Isocitrate  (chloroplast)
   Genes: ATSah_0_2G15100

10. isocitrate hydro-lyase (cis-aconitate-forming), EC 4.2.1.3
   Isocitrate + 22.7995 prot_G00418 -> H2O, water + cis-Aconitate  (chloroplast)
   Genes: ATSah_0_2G15100

11. D-glycerate:NAD+ 2-oxidoreductase, EC 1.1.1.26, 1.1.1.29, 1.1.1.81
   Nicotinamide adenine dinucleotide - reduced + Hydroxypyruvate + 0.447002 prot_standard -> Glycerate + Nicotinamide adenine dinucleotide  (chloroplast)
   Note: Imported from aragem model, gpr from Uniprot

12. D-glycerate:NADP+ 2-oxidoreductase, EC 1.1.1.79, 1.1.1.81
   Nicotinamide adenine dinucleotide phosphate - reduced + Hydroxypyruvate + 0.161457 prot_F4I907 -> Nicotinamide adenine dinucleotide phosphate + Glycerate  (chloroplast)
   Genes: At1g17650
   Note: Imported from aragem model, gpr from Uniprot

Genes: ATSah_0_2G41360, ATSah_0_5G13010, ATSah_0_5G51810, ATSah_0_2G15100, At1g17650

Subsystem: Glyoxylate and dicarboxylate metabolism